One subsystem of AGORA 1.03 Cloacibacillus evryensis DSM 19522, a genome-scale metabolic model of Cloacibacillus evryensis DSM 19522: 14 reactions and 23 genes.

- 2 ATP + L-glutamine + H2O + Bicarbonate => 2 ADP + Carbamoyl phosphate + L-glutamate(1-) + 2 H+ + phosphate in the cytosol. Carbamoyl-Phosphate Synthase (Glutamine-Hydrolysing) (EC 6.3.5.5), encoded by g.216301.CDS.991.
- L-aspartate(1-) + Carbamoyl phosphate => N-Carbamoyl-L-aspartate + H+ + phosphate in the cytosol. aspartate carbamoyltransferase (EC 2.1.3.2), encoded by g.216301.CDS.1877 or g.216301.CDS.3009.
- (S)-dihydroorotate + H2O <=> N-Carbamoyl-L-aspartate + H+ in the cytosol. Dihydroorotase (EC 3.5.2.3), encoded by (g.216301.CDS.872 or g.216301.CDS.977) or g.216301.CDS.951.
- ATP + L-glutamine + H2O + UTP => ADP + CTP + L-glutamate(1-) + 2 H+ + phosphate in the cytosol. CTP Synthase (Glutamine) (EC 6.3.4.2), encoded by g.216301.CDS.991 or g.216301.CDS.1962.
- (S)-dihydroorotate + Ubiquinone-8 => Orotate + Ubiquinol-8 in the cytosol. dihydoorotic acid dehydrogenase (quinone8), encoded by (g.216301.CDS.1783 or g.216301.CDS.1859 or g.216301.CDS.365 or g.216301.CDS.2170) and (g.216301.CDS.246 or g.216301.CDS.1486 or g.216301.CDS.2627).
- Orotate + 5-Phospho-alpha-D-ribose 1-diphosphate => Orotidine 5-phosphate + Diphosphate in the cytosol. Orotidine-5-phosphate pyrophosphate phosphoribosyltransferase, encoded by g.216301.CDS.1164 or (g.216301.CDS.1615 or g.216301.CDS.1652).
- H+ + Orotidine 5-phosphate => CO2 + UMP in the cytosol. Orotidine-5-Phosphate Decarboxylase (EC 4.1.1.23), encoded by g.216301.CDS.1556.
- (S)-dihydroorotate + Menaquinone 8 => Menaquinol 8 + Orotate in the cytosol. dihydroorotic acid (menaquinone-8), encoded by (g.216301.CDS.365 or g.216301.CDS.2170 or g.216301.CDS.1783 or g.216301.CDS.1859) and (g.216301.CDS.246 or g.216301.CDS.1486 or g.216301.CDS.2627).
- GTP + Thymidine => dTMP + GDP + H+ in the cytosol. thymidine kinase GTPThymidine, no gene assigned.
- ATP + Uridine => ADP + H+ + UMP in the cytosol. Uridine Kinase (ATP:Uridine) (EC 2.7.1.213, 2.7.1.48), encoded by g.216301.CDS.626.
- GTP + Uridine => GDP + H+ + UMP in the cytosol. uridine kinase (GTP:Uridine) (EC 2.7.1.48), encoded by g.216301.CDS.626.
- ITP(3-) + Uridine => H+ + IDP(3-) + UMP in the cytosol. Urik3 (EC 2.7.1.48), encoded by g.216301.CDS.626.
- dTTP + Uridine => dTDP + H+ + UMP in the cytosol. uridine kinase (dTTP:Uridine), no gene assigned.
- alpha-D-Ribose 5-phosphate + uracil <=> H2O + Pseudouridine 5-phosphate in the cytosol. yUMP synthetase, encoded by (g.216301.CDS.1322 and g.216301.CDS.1730) or unknown genes and (g.216301.CDS.1915 or g.216301.CDS.1261)).

Subsystem: Pyrimidine synthesis